filtered-Reactions.tbl (DriesClose/Validation-PaRMMoSaHN): isopropanol biosynthesis (engineered)
Organism: an organism or community that the file does not name
4 reactions and 4 genes.

- H+ + Acetone + NADPH <=> NADP + 2-Propanol in the cytosol. Propan-2-ol:NADP+ oxidoreductase (EC 1.1.1.80), encoded by BPNJPA_12155.
- CO2 + H+ + Acetyl-CoA + 2 Reducedferredoxin <=> Pyruvate + CoA + 2 Oxidizedferredoxin in the cytosol. pyruvate ferredoxin oxidoreductase (EC 1.2.7.1, 1.2.7.2), encoded by BPNJPA_04440.
- Pyruvate + 2 H+ + CoA + FMN => CO2 + Acetyl-CoA + FMNH2 in the cytosol. PDH2 (EC 1.2.7.1, 1.2.7.2), encoded by BPNJPA_04440.
- CoA + 2-Oxobutyrate + 2 Oxidizedferredoxin => CO2 + H+ + Propionyl-CoA + 2 Reducedferredoxin in the cytosol. 2-oxobutanoate:ferredoxin 2-oxidoreductase (CoA-propionylating) (EC 1.2.7.1, 1.2.7.2), encoded by BPNJPA_01530 or BPNJPA_04975.